Arginine and proline metabolism in Schleiferilactobacillus harbinensis DSM 16991
Subsystem of Lactobacillus harbinensis DSM 16991 (Tjmoutinho/Lactobacillus), a genome-scale metabolic model of Schleiferilactobacillus harbinensis DSM 16991. It holds 8 reactions and 4 genes.
The model file names no subsystems; reactions are grouped by the subsystem or pathway that their identifiers have in BiGG, VMH, KEGG or MetaCyc, so a group may be only a fragment of its pathway.

1. ATP:L-glutamate 5-phosphotransferase (rxn00179_c), EC 2.7.2.11
   ATP + L-Glutamate <-> ADP + L-Glutamyl 5-phosphate  (cytosol)
   Genes: 1122147_._4_._peg_._253

2. L-glutamate-5-semialdehyde:NADP+ 5-oxidoreductase (phosphorylating) (rxn02373_c), EC 1.2.1.41
   NADPH + H+ + L-Glutamyl 5-phosphate -> NADP + Phosphate + L-Glutamate5-semialdehyde  (cytosol)
   Genes: 1122147_._4_._peg_._252

3. L-glutamate 5-semialdehyde dehydratase (spontaneous) (rxn02374_c)
   L-Glutamate5-semialdehyde -> H2O + H+ + 1-Pyrroline-5-carboxylate  (cytosol)

4. L-Ornithine:2-oxo-acid aminotransferase (rxn00467_c), EC 2.6.1.13
   L-Glutamate + L-Glutamate5-semialdehyde -> 2-Oxoglutarate + Ornithine  (cytosol)

5. L-ornithine carboxy-lyase (putrescine-forming) (rxn00470_c), EC 4.1.1.17
   Ornithine + H+ -> CO2 + Putrescine  (cytosol)
   Genes: 1122147_._4_._peg_._332

6. gamma-glutamyl-gamma aminobutyric acid dehydrogenase (rxn05127_c), EC 1.2.1.-
   H2O + NADP + gamma-glutamyl-gamma-butyraldehyde -> NADPH + 2 H+ + gamma-Glutamyl-GABA  (cytosol)
   Genes: 1122147_._4_._peg_._623

7. 4-aminobutanal:NAD+ 1-oxidoreductase (rxn01851_c), EC 1.2.1.-, 1.2.1.19, 1.2.1.3
   H2O + NAD + 4-Aminobutanal -> NADH + 2 H+ + GABA  (cytosol)
   Genes: 1122147_._4_._peg_._623

8. rxn05126 (rxn05126_c), EC 1.2.1.-
   H2O + NAD + gamma-glutamyl-gamma-butyraldehyde -> NADH + 2 H+ + gamma-Glutamyl-GABA  (cytosol)
   Genes: 1122147_._4_._peg_._623

Genes: 1122147_._4_._peg_._253, 1122147_._4_._peg_._332, 1122147_._4_._peg_._623, 1122147_._4_._peg_._252